AGORA2 Lactobacillus delbrueckii subsp bulgaricus ATCC 11842: Cholesterol metabolism
Organism: Lactobacillus delbrueckii subsp bulgaricus ATCC 11842
5 reactions and 2 genes.
Reactions are grouped by the subsystem they have in other AGORA2 strains.

1. Dimethylallyltranstransferase (DMATT), EC 2.5.1.1
   Dimethylallyl diphosphate + Isopentenyl diphosphate -> Geranyl diphosphate + Diphosphate  (cytoplasm)
   Genes: 390333.10.peg.1304 and 390333.10.peg.1304 and 390333.10.peg.1304 and 390333.10.peg.1304

2. Geranyltranstransferase (GRTT), EC 2.5.1.10
   Geranyl diphosphate + Isopentenyl diphosphate -> Farnesyl diphosphate + Diphosphate  (cytoplasm)
   Genes: 390333.10.peg.1304 and 390333.10.peg.1304 and 390333.10.peg.1304 and 390333.10.peg.1304

3. Farnesyltranstransferase (FRTT), EC 2.5.1.29
   Farnesyl diphosphate + Isopentenyl diphosphate -> 2-trans,6-trans,10-trans-geranylgeranyl diphosphate(3-) + Diphosphate  (cytoplasm)
   Genes: 390333.10.peg.1304 or 390333.10.peg.1304

4. Farnesyltranstransferase (Trans, Trans, Cis-Geranylgeranyl Diphosphate-Generating) (FT), EC 2.5.1.-
   Farnesyl diphosphate + Isopentenyl diphosphate -> Diphosphate + trans,trans,cis-Geranylgeranyl diphosphate  (cytoplasm)
   Genes: 390333.10.peg.1225

5. (R)-Mevalonate:NADP+ Oxidoreductase (Coa Acylating) (r0488), EC 1.1.1.34
   CoA + (R)-mevalonate + 2 NADP+ <-> 2 H+ + Hydroxymethylglutaryl-CoA + 2 NADPH  (cytoplasm)